One subsystem of The Consensus Genome-Scale Metabolic Model of Yeast (hongzhonglu/digital_cell_course), a genome-scale metabolic model of Saccharomyces cerevisiae S288C: 31 reactions and 8 genes.

- (1->3)-beta-D-glucan [cell envelope] ⇌ (1->3)-beta-D-glucan [cytoplasm]. (1->3)-beta-D-glucan transport, no gene assigned.
- choline [cell envelope] ⇌ choline [cytoplasm]. choline transport, encoded by HNM1 or PNS1.
- ATP [cytoplasm] ⇌ ATP [cell envelope]. ATP transport, cytoplasm-cell envelope, no gene assigned.
- ADP [cytoplasm] ⇌ ADP [cell envelope]. ADP transport, cytoplasm-cell envelope, no gene assigned.
- H+ [cytoplasm] ⇌ H+ [cell envelope]. H+ transport, cytoplasm-cell envelope, no gene assigned.
- H2O [cytoplasm] ⇌ H2O [cell envelope]. H2O transport, cytoplasm-cell envelope, encoded by AQY2 or YLL053C or AQY1.
- phosphate [cytoplasm] ⇌ phosphate [cell envelope]. phosphate transport, cytoplasm-cell envelope, encoded by PHO87 or PHO90 or PHO84.
- palmitate [cell envelope] ⇌ palmitate [cytoplasm]. palmitate transport, cell envelope-cytoplasm, no gene assigned.
- palmitoleate [cell envelope] ⇌ palmitoleate [cytoplasm]. palmitoleate transport, cell envelope-cytoplasm, no gene assigned.
- stearate [cell envelope] ⇌ stearate [cytoplasm]. stearate transport, cell envelope-cytoplasm, no gene assigned.
- oleate [cell envelope] ⇌ oleate [cytoplasm]. oleate transport, cell envelope-cytoplasm, no gene assigned.
- icosanoyl-CoA [cell envelope] ⇌ icosanoyl-CoA [cytoplasm]. icosanoyl-CoA transport, cell envelope-cytoplasm, no gene assigned.
- docosanoyl-CoA [cell envelope] ⇌ docosanoyl-CoA [cytoplasm]. docosanoyl-CoA transport, cell envelope-cytoplasm, no gene assigned.
- tetracosanoyl-CoA [cell envelope] ⇌ tetracosanoyl-CoA [cytoplasm]. tetracosanoyl-CoA transport, cell envelope-cytoplasm, no gene assigned.
- hexacosanoyl-CoA [cell envelope] ⇌ hexacosanoyl-CoA [cytoplasm]. hexacosanoyl-CoA transport, cell envelope-cytoplasm, no gene assigned.
- 1-phosphatidyl-1D-myo-inositol 4,5-bisphosphate (1-16:0, 2-16:1) [cell envelope] ⇌ 1-phosphatidyl-1D-myo-inositol 4,5-bisphosphate (1-16:0, 2-16:1) [cytoplasm]. 1-phosphatidyl-1D-myo-inositol 4,5-bisphosphate (1-16:0, 2-16:1) transport, cell envelope-cytoplasm, no gene assigned.
- 1-phosphatidyl-1D-myo-inositol 4,5-bisphosphate (1-16:1, 2-16:1) [cell envelope] ⇌ 1-phosphatidyl-1D-myo-inositol 4,5-bisphosphate (1-16:1, 2-16:1) [cytoplasm]. 1-phosphatidyl-1D-myo-inositol 4,5-bisphosphate (1-16:1, 2-16:1) transport, cell envelope-cytoplasm, no gene assigned.
- 1-phosphatidyl-1D-myo-inositol 4,5-bisphosphate (1-18:0, 2-16:1) [cell envelope] ⇌ 1-phosphatidyl-1D-myo-inositol 4,5-bisphosphate (1-18:0, 2-16:1) [cytoplasm]. 1-phosphatidyl-1D-myo-inositol 4,5-bisphosphate (1-18:0, 2-16:1) transport, cell envelope-cytoplasm, no gene assigned.
- 1-phosphatidyl-1D-myo-inositol 4,5-bisphosphate (1-18:1, 2-16:1) [cell envelope] ⇌ 1-phosphatidyl-1D-myo-inositol 4,5-bisphosphate (1-18:1, 2-16:1) [cytoplasm]. 1-phosphatidyl-1D-myo-inositol 4,5-bisphosphate (1-18:1, 2-16:1) transport, cell envelope-cytoplasm, no gene assigned.
- 1-phosphatidyl-1D-myo-inositol 4,5-bisphosphate (1-16:0, 2-18:1) [cell envelope] ⇌ 1-phosphatidyl-1D-myo-inositol 4,5-bisphosphate (1-16:0, 2-18:1) [cytoplasm]. 1-phosphatidyl-1D-myo-inositol 4,5-bisphosphate (1-16:0, 2-18:1) transport, cell envelope-cytoplasm, no gene assigned.
- 1-phosphatidyl-1D-myo-inositol 4,5-bisphosphate (1-16:1, 2-18:1) [cell envelope] ⇌ 1-phosphatidyl-1D-myo-inositol 4,5-bisphosphate (1-16:1, 2-18:1) [cytoplasm]. 1-phosphatidyl-1D-myo-inositol 4,5-bisphosphate (1-16:1, 2-18:1) transport, cell envelope-cytoplasm, no gene assigned.
- 1-phosphatidyl-1D-myo-inositol 4,5-bisphosphate (1-18:0, 2-18:1) [cell envelope] ⇌ 1-phosphatidyl-1D-myo-inositol 4,5-bisphosphate (1-18:0, 2-18:1) [cytoplasm]. 1-phosphatidyl-1D-myo-inositol 4,5-bisphosphate (1-18:0, 2-18:1) transport, cell envelope-cytoplasm, no gene assigned.
- 1-phosphatidyl-1D-myo-inositol 4,5-bisphosphate (1-18:1, 2-18:1) [cell envelope] ⇌ 1-phosphatidyl-1D-myo-inositol 4,5-bisphosphate (1-18:1, 2-18:1) [cytoplasm]. 1-phosphatidyl-1D-myo-inositol 4,5-bisphosphate (1-18:1, 2-18:1) transport, cell envelope-cytoplasm, no gene assigned.
- 1-phosphatidyl-1D-myo-inositol 4-phosphate (1-16:0, 2-16:1) [cell envelope] ⇌ 1-phosphatidyl-1D-myo-inositol 4-phosphate (1-16:0, 2-16:1) [cytoplasm]. 1-phosphatidyl-1D-myo-inositol 4-phosphate (1-16:0, 2-16:1) transport, cell envelope-cytoplasm, no gene assigned.
- 1-phosphatidyl-1D-myo-inositol 4-phosphate (1-16:1, 2-16:1) [cell envelope] ⇌ 1-phosphatidyl-1D-myo-inositol 4-phosphate (1-16:1, 2-16:1) [cytoplasm]. 1-phosphatidyl-1D-myo-inositol 4-phosphate (1-16:1, 2-16:1) transport, cell envelope-cytoplasm, no gene assigned.
- 1-phosphatidyl-1D-myo-inositol 4-phosphate (1-18:0, 2-16:1) [cell envelope] ⇌ 1-phosphatidyl-1D-myo-inositol 4-phosphate (1-18:0, 2-16:1) [cytoplasm]. 1-phosphatidyl-1D-myo-inositol 4-phosphate (1-18:0, 2-16:1) transport, cell envelope-cytoplasm, no gene assigned.
- 1-phosphatidyl-1D-myo-inositol 4-phosphate (1-18:1, 2-16:1) [cell envelope] ⇌ 1-phosphatidyl-1D-myo-inositol 4-phosphate (1-18:1, 2-16:1) [cytoplasm]. 1-phosphatidyl-1D-myo-inositol 4-phosphate (1-18:1, 2-16:1) transport, cell envelope-cytoplasm, no gene assigned.
- 1-phosphatidyl-1D-myo-inositol 4-phosphate (1-16:0, 2-18:1) [cell envelope] ⇌ 1-phosphatidyl-1D-myo-inositol 4-phosphate (1-16:0, 2-18:1) [cytoplasm]. 1-phosphatidyl-1D-myo-inositol 4-phosphate (1-16:0, 2-18:1) transport, cell envelope-cytoplasm, no gene assigned.
- 1-phosphatidyl-1D-myo-inositol 4-phosphate (1-16:1, 2-18:1) [cell envelope] ⇌ 1-phosphatidyl-1D-myo-inositol 4-phosphate (1-16:1, 2-18:1) [cytoplasm]. 1-phosphatidyl-1D-myo-inositol 4-phosphate (1-16:1, 2-18:1) transport, cell envelope-cytoplasm, no gene assigned.
- 1-phosphatidyl-1D-myo-inositol 4-phosphate (1-18:0, 2-18:1) [cell envelope] ⇌ 1-phosphatidyl-1D-myo-inositol 4-phosphate (1-18:0, 2-18:1) [cytoplasm]. 1-phosphatidyl-1D-myo-inositol 4-phosphate (1-18:0, 2-18:1) transport, cell envelope-cytoplasm, no gene assigned.
- 1-phosphatidyl-1D-myo-inositol 4-phosphate (1-18:1, 2-18:1) [cell envelope] ⇌ 1-phosphatidyl-1D-myo-inositol 4-phosphate (1-18:1, 2-18:1) [cytoplasm]. 1-phosphatidyl-1D-myo-inositol 4-phosphate (1-18:1, 2-18:1) transport, cell envelope-cytoplasm, no gene assigned.

Genes: HNM1, PNS1, AQY2, YLL053C, AQY1, PHO87, PHO90, PHO84

Subsystem: Transport [c, ce]